Glyoxylate and dicarboxylate metabolism in Toxoplasma gondii ME49
Subsystem of model_Tgondii (BioSystemsUM/merlinv4_paper), a genome-scale metabolic model of Toxoplasma gondii ME49. It holds 13 reactions and 20 genes.

1. ATP + Acetate + CoA <=> AMP + Diphosphate + Acetyl-CoA (R00235__in), EC 6.2.1.1
   Acetate + ATP + CoA <=> Diphosphate + AMP + Acetyl-CoA  (inside)
   Genes: TGME49_232580 or TGME49_266640
   KEGG R00235

2. 2 Acetyl-CoA <=> CoA + Acetoacetyl-CoA (R00238__in), EC 2.3.1.9, 2.3.1.16
   2 Acetyl-CoA <=> Acetoacetyl-CoA + CoA  (inside)
   Genes: TGME49_273740 or TGME49_301120
   KEGG R00238

3. (S)-Malate + NAD+ <=> Oxaloacetate + NADH + H+ (R00342__in), EC 1.1.1.37, 1.1.1.299
   NAD+ + (S)-Malate <=> H+ + NADH + Oxaloacetate  (inside)
   Genes: LDH2 [TGME49_291040] or MDH [TGME49_318430] or LDH1 [TGME49_232350]
   KEGG R00342

4. Isocitrate <=> cis-Aconitate + H2O (R01900__in), EC 4.2.1.3
   Isocitrate <=> H2O + cis-Aconitate  (inside)
   Genes: TGME49_226730
   KEGG R01900

5. Citrate <=> cis-Aconitate + H2O (R01325__in), EC 4.2.1.3
   Citrate <=> H2O + cis-Aconitate  (inside)
   Genes: TGME49_226730
   KEGG R01325

6. 2 Hydrogen peroxide <=> Oxygen + 2 H2O (R00009__in), EC 1.11.1.21, 1.11.1.6
   2 Hydrogen peroxide <=> 2 H2O + Oxygen  (inside)
   Genes: TGME49_232250
   KEGG R00009

7. D-Glycerate + NAD+ <=> Hydroxypyruvate + NADH + H+ (R01388__in), EC 1.1.1.81, 1.1.1.29, 1.1.1.26
   D-Glycerate + NAD+ <=> H+ + NADH + Hydroxypyruvate  (inside)
   Genes: TGME49_214760
   KEGG R01388

8. Glycine + 2-Oxoglutarate <=> Glyoxylate + L-Glutamate (R00372__in), EC 2.6.1.44, 2.6.1.4
   Glycine + 2-Oxoglutarate <=> L-Glutamate + Glyoxylate  (inside)
   Genes: TGME49_264030
   KEGG R00372

9. ATP + L-Glutamate + Ammonia <=> ADP + Orthophosphate + L-Glutamine (R00253__in), EC 6.3.1.2
   L-Glutamate + Ammonia + ATP <=> ADP + Orthophosphate + L-Glutamine  (inside)
   Genes: TGME49_273490
   KEGG R00253

10. Glycolate + NAD+ <=> Glyoxylate + NADH + H+ (R00717__in), EC 1.1.1.29, 1.1.1.26
   Glycolate + NAD+ <=> H+ + Glyoxylate + NADH  (inside)
   Genes: TGME49_214760
   KEGG R00717

11. 2-Phosphoglycolate + H2O <=> Glycolate + Orthophosphate (R01334__in), EC 3.1.3.18
   H2O + 2-Phosphoglycolate <=> Glycolate + Orthophosphate  (inside)
   Genes: TGME49_289980 or TGME49_209870
   KEGG R01334

12. Glycine + Tetrahydrofolate + NAD+ <=> 5,10-Methylenetetrahydrofolate + Ammonia + CO2 + NADH + H+ (R01221__in), EC 1.4.4.2, 2.1.2.10, 1.8.1.4
   Glycine + NAD+ + Tetrahydrofolate <=> H+ + Ammonia + NADH + CO2 + 5,10-Methylenetetrahydrofolate  (inside)
   Genes: TGME49_201900 or PDHE3II [TGME49_206470] or PDHE3I [TGME49_305980] or TGME49_283820 or TGME49_237470
   KEGG R01221

13. 5,10-Methylenetetrahydrofolate + Glycine + H2O <=> Tetrahydrofolate + L-Serine (R00945__in), EC 2.1.2.1
   Glycine + H2O + 5,10-Methylenetetrahydrofolate <=> L-Serine + Tetrahydrofolate  (inside)
   Genes: TGME49_234190
   KEGG R00945

Genes: TGME49_201900, PDHE3II, PDHE3I, TGME49_283820, TGME49_237470, TGME49_232580, TGME49_266640, LDH2, MDH, LDH1, TGME49_214760, TGME49_226730, TGME49_232250, TGME49_264030, TGME49_234190, TGME49_273740, TGME49_301120, TGME49_289980, TGME49_209870, TGME49_273490